Cell Envelope Biosynthesis in an organism or community that the file does not name
Subsystem of SRR9220405.asm1 (Gibbons-Lab/2021_microbiome_course_data), a genome-scale metabolic model of an organism or community that the file does not name. It holds 53 reactions and 40 genes.
The model file names no subsystems; reactions are grouped by the subsystem or pathway that their identifiers have in BiGG, VMH, KEGG or MetaCyc, so a group may be only a fragment of its pathway.

1. 3-hydroxyacyl-[acyl-carrier-protein] dehydratase (n-C8:0), EC 2.3.1.-, 2.3.1.85, 2.3.1.86, 4.2.1.58, 4.2.1.59, 4.2.1.61
   (R)-3-Hydroxyoctanoyl-[acyl-carrier protein] -> H2O + Trans-Oct-2-enoyl-[acyl-carrier protein]  (cytosol)
   Genes: k141_138_203 or k141_145_113
   KEGG R04537; MetaNetX MNXR94888

2. Enoyl-[acyl-carrier-protein] reductase (NADH) (n-C8:0), EC 2.3.1.-
   H+ + NADH + Trans-Oct-2-enoyl-[acyl-carrier protein] -> NAD+ + Octanoyl-ACP (n-C8:0ACP)  (cytosol)
   Genes: k141_18_38
   MetaNetX MNXR97867

3. Fatty-acyl-ACP hydrolase, EC 3.1.2.21
   H2O + Octanoyl-ACP (n-C8:0ACP) -> Acyl carrier protein + H+ + Octanoate (n-C8:0)  (cytosol)
   Genes: k141_175_90
   MetaNetX MNXR99125

4. Acyl-[acyl-carrier-protein] synthetase  (n-C14:1), EC 6.2.1.20
   Acyl carrier protein + ATP + Tetradecenoate (n-C14:1) -> AMP + Diphosphate + Cis-tetradec-7-enoyl-[acyl-carrier protein] (n-C14:1)  (cytosol)
   Genes: k141_126_164 or (k141_115_2 and k141_126_164)
   MetaNetX MNXR95141

5. Fatty-acyl-ACP hydrolase, EC 3.1.2.14
   H2O + Cis-tetradec-7-enoyl-[acyl-carrier protein] (n-C14:1) -> Acyl carrier protein + H+ + Tetradecenoate (n-C14:1)  (cytosol)
   Genes: k141_172_364 or k141_175_90
   MetaNetX MNXR99093

6. Acyl-[acyl-carrier-protein] synthetase  (n-C16:1)
   Acyl carrier protein + ATP + Hexadecenoate (n-C16:1) -> AMP + Cis-hexadec-9-enoyl-[acyl-carrier protein] (n-C16:1) + Diphosphate  (cytosol)
   Genes: k141_126_164 or (k141_115_2 and k141_126_164)
   MetaNetX MNXR95143

7. Fatty-acyl-ACP hydrolase, EC 3.1.2.14
   H2O + Cis-hexadec-9-enoyl-[acyl-carrier protein] (n-C16:1) -> Acyl carrier protein + H+ + Hexadecenoate (n-C16:1)  (cytosol)
   Genes: k141_172_364 or k141_175_90
   MetaNetX MNXR99103

8. Acyl-[acyl-carrier-protein] synthetase  (n-C12:0), EC 6.2.1.
   Acyl carrier protein + ATP + Dodecanoate (n-C12:0) -> AMP + Dodecanoyl-ACP (n-C12:0ACP) + Diphosphate  (cytosol)
   Genes: k141_126_164 or (k141_115_2 and k141_126_164)
   MetaNetX MNXR95146

9. Fatty-acyl-ACP hydrolase, EC 3.1.2.21
   Dodecanoyl-ACP (n-C12:0ACP) + H2O -> Acyl carrier protein + Dodecanoate (n-C12:0) + H+  (cytosol)
   Genes: k141_172_364 or k141_175_90
   MetaNetX MNXR99087

10. Acyl-[acyl-carrier-protein] synthetase  (n-C8:0), EC 6.2.1.
   Acyl carrier protein + ATP + Octanoate (n-C8:0) -> AMP + Octanoyl-ACP (n-C8:0ACP) + Diphosphate  (cytosol)
   Genes: k141_126_164 or (k141_115_2 and k141_126_164)
   MetaNetX MNXR95148

11. Enoyl-[acyl-carrier-protein] reductase (NADPH) (n-C8:0), EC 2.3.1.86
   H+ + NADPH + Trans-Oct-2-enoyl-[acyl-carrier protein] -> NADP+ + Octanoyl-ACP (n-C8:0ACP)  (cytosol)
   Genes: k141_18_38
   MetaNetX MNXR97868

12. D-alanine-D-alanine ligase (reversible), EC 6.3.2.4
   2 D-Alanine + ATP <-> ADP + D-Alanyl-D-alanine + H+ + Phosphate  (cytosol)
   Genes: k141_138_118 or k141_175_113
   Rhea 11224, 11225; KEGG R01150; MetaNetX MNXR95678

13. UDP-N-acetylmuramoyl-L-alanyl-D-glutamyl-meso-2,6-diaminopimeloyl-D-alanyl-D-alanine synthetase, EC 6.3.2.10
   D-Alanyl-D-alanine + ATP + UDP-N-acetylmuramoyl-L-alanyl-D-gamma-glutamyl-meso-2,6-diaminopimelate -> ADP + H+ + Phosphate + UDP-N-acetylmuramoyl-L-alanyl-D-glutamyl-meso-2,6-diaminopimeloyl-D-alanyl-D-alanine  (cytosol)
   Genes: k141_138_112
   MetaNetX MNXR105094

14. Phospho-N-acetylmuramoyl-pentapeptide-transferase (meso-2,6-diaminopimelate), EC 2.7.8.13
   Undecaprenyl phosphate + UDP-N-acetylmuramoyl-L-alanyl-D-glutamyl-meso-2,6-diaminopimeloyl-D-alanyl-D-alanine -> Undecaprenyl-diphospho-N-acetylmuramoyl-L-alanyl-D-glutamyl-meso-2,6-diaminopimeloyl-D-alanyl-D-alanine + UMP  (cytosol)
   Genes: k141_138_113
   MetaNetX MNXR102373

15. UDP-N-acetylglucosamine-N-acetylmuramyl-(pentapeptide)pyrophosphoryl-undecaprenol N-acetylglucosamine transferase, EC 2.4.1.227
   UDP-N-acetyl-D-glucosamine + Undecaprenyl-diphospho-N-acetylmuramoyl-L-alanyl-D-glutamyl-meso-2,6-diaminopimeloyl-D-alanyl-D-alanine -> H+ + Undecaprenyl-diphospho-N-acetylmuramoyl-(N-acetylglucosamine)-L-ala-D-glu-meso-2,6-diaminopimeloyl-D-ala-D-ala + UDP  (cytosol)
   Genes: k141_138_116
   Rhea 31227, 31228; KEGG R05032, R06174; MetaNetX MNXR139325

16. Ethanolamine ammonia-lyase, EC 4.3.1.7
   Ethanolamine -> Acetaldehyde + Ammonium  (cytosol)
   Genes: k141_110_59 or (k141_110_59 and k141_110_60)
   Rhea 15313, 15314; KEGG R00749; MetaNetX MNXR97968

17. Fatty-acid-CoA ligase (decanoate transport via vectoral Co-A coupling)
   ATP [cytosol] + CoA [cytosol] + Decanoate (n-C10:0) [periplasm] + H+ [periplasm] -> AMP [cytosol] + Decanoyl-CoA (n-C10:0CoA) [cytosol] + H+ [cytosol] + Diphosphate [cytosol]
   Genes: k141_14_120 or k141_172_193 or k141_172_91
   MetaNetX MNXR99142

18. Fatty-acid-CoA thioesterase (decanoate), EC 3.1.2.2
   Decanoyl-CoA (n-C10:0CoA) + H2O -> CoA + Decanoate (n-C10:0) + H+  (cytosol)
   Genes: k141_175_41
   MetaNetX MNXR99127

19. Fatty-acid-CoA ligase (dodecanoate transport via vectoral Co-A coupling)
   ATP [cytosol] + CoA [cytosol] + Dodecanoate (n-C12:0) [periplasm] + H+ [periplasm] -> AMP [cytosol] + Dodecanoyl-CoA (n-C12:0CoA) [cytosol] + H+ [cytosol] + Diphosphate [cytosol]
   Genes: k141_14_120 or k141_172_193 or k141_172_91
   MetaNetX MNXR99144

20. Fatty-acid-CoA thioesterase (dodecanoate), EC 3.1.2.2
   Dodecanoyl-CoA (n-C12:0CoA) + H2O -> CoA + Dodecanoate (n-C12:0) + H+  (cytosol)
   Genes: k141_175_41
   MetaNetX MNXR99128

21. Fatty-acid-CoA ligase (tetradecanoate transport via vectoral Co-A coupling)
   ATP [cytosol] + CoA [cytosol] + H+ [periplasm] + Tetradecanoate (n-C14:0) [periplasm] -> AMP [cytosol] + H+ [cytosol] + Diphosphate [cytosol] + Tetradecanoyl-CoA (n-C14:0CoA) [cytosol]
   Genes: k141_14_120 or k141_172_193 or k141_172_91
   MetaNetX MNXR99147

22. Fatty-acid-CoA thioesterase (tetradecanoate), EC 3.1.2.2
   H2O + Tetradecanoyl-CoA (n-C14:0CoA) -> CoA + H+ + Tetradecanoate (n-C14:0)  (cytosol)
   Genes: k141_175_41
   MetaNetX MNXR99129

23. Fatty-acid-CoA ligase (tetradecenoate transport via vectoral Co-A coupling)
   ATP [cytosol] + CoA [cytosol] + H+ [periplasm] + Tetradecenoate (n-C14:1) [periplasm] -> AMP [cytosol] + H+ [cytosol] + Diphosphate [cytosol] + Tetradecenoyl-CoA (n-C14:1CoA) [cytosol]
   Genes: k141_14_120 or k141_172_193 or k141_172_91
   MetaNetX MNXR99149

24. Fatty-acid-CoA thioesterase (tetradecenoate)
   H2O + Tetradecenoyl-CoA (n-C14:1CoA) -> CoA + H+ + Tetradecenoate (n-C14:1)  (cytosol)
   Genes: k141_175_41
   MetaNetX MNXR99130

25. Fatty-acid-CoA ligase (hexadecanoate transport via vectoral Co-A coupling)
   ATP [cytosol] + CoA [cytosol] + H+ [periplasm] + Hexadecanoate (n-C16:0) [periplasm] -> AMP [cytosol] + H+ [cytosol] + Palmitoyl-CoA (n-C16:0CoA) [cytosol] + Diphosphate [cytosol]
   Genes: k141_14_120 or k141_172_193 or k141_172_91
   Rhea 51716, 51717; MetaNetX MNXR99155

26. Fatty-acid-CoA thioesterase (hexadecanoate), EC 3.1.2.2, 3.1.2.22
   H2O + Palmitoyl-CoA (n-C16:0CoA) -> CoA + H+ + Hexadecanoate (n-C16:0)  (cytosol)
   Genes: k141_175_41
   Rhea 16645, 16646; KEGG R01274; MetaNetX MNXR99131

27. Fatty-acid-CoA ligase (hexadecenoate transport via vectoral Co-A coupling)
   ATP [cytosol] + CoA [cytosol] + H+ [periplasm] + Hexadecenoate (n-C16:1) [periplasm] -> AMP [cytosol] + H+ [cytosol] + Hexadecenoyl-CoA (n-C16:1CoA) [cytosol] + Diphosphate [cytosol]
   Genes: k141_14_120 or k141_172_193 or k141_172_91
   MetaNetX MNXR99158

28. Fatty-acid-CoA thioesterase (hexadecenoate)
   H2O + Hexadecenoyl-CoA (n-C16:1CoA) -> CoA + H+ + Hexadecenoate (n-C16:1)  (cytosol)
   Genes: k141_175_41
   MetaNetX MNXR99132

29. Fatty-acid-CoA ligase (octadecanoate transport via vectoral Co-A coupling)
   ATP [cytosol] + CoA [cytosol] + H+ [periplasm] + Octadecanoate (n-C18:0) [periplasm] -> AMP [cytosol] + H+ [cytosol] + Diphosphate [cytosol] + Stearoyl-CoA (n-C18:0CoA) [cytosol]
   Genes: k141_14_120 or k141_172_193 or k141_172_91
   Rhea 51720, 51721; MetaNetX MNXR99167

30. Fatty-acid-CoA thioesterase (octadecanoate), EC 3.1.2.2
   H2O + Stearoyl-CoA (n-C18:0CoA) -> CoA + H+ + Octadecanoate (n-C18:0)  (cytosol)
   Genes: k141_175_41
   Rhea 30139, 30140; KEGG R08174; MetaNetX MNXR99133

31. Fatty-acid-CoA ligase (octadecenoate transport via vectoral Co-A coupling)
   ATP [cytosol] + CoA [cytosol] + H+ [periplasm] + Octadecenoate (n-C18:1) [periplasm] -> AMP [cytosol] + H+ [cytosol] + Octadecenoyl-CoA (n-C18:1CoA) [cytosol] + Diphosphate [cytosol]
   Genes: k141_14_120 or k141_172_193 or k141_172_91
   MetaNetX MNXR99173

32. Fatty-acid-CoA thioesterase (octadecenoate)
   H2O + Octadecenoyl-CoA (n-C18:1CoA) -> CoA + H+ + Octadecenoate (n-C18:1)  (cytosol)
   Genes: k141_175_41
   MetaNetX MNXR99134

33. Fatty-acid-CoA ligase (hexanoate transport via vectoral Co-A coupling)
   ATP [cytosol] + CoA [cytosol] + H+ [periplasm] + Hexanoate (n-C6:0) [periplasm] -> AMP [cytosol] + H+ [cytosol] + Hexanoyl-CoA (n-C6:0CoA) [cytosol] + Diphosphate [cytosol]
   Genes: k141_14_120 or k141_172_193 or k141_172_91
   MetaNetX MNXR99204

34. Fatty-acid-CoA thioesterase (hexanoate)
   H2O + Hexanoyl-CoA (n-C6:0CoA) -> CoA + H+ + Hexanoate (n-C6:0)  (cytosol)
   Genes: k141_175_41
   MetaNetX MNXR99139

35. Fatty-acid-CoA ligase (octanoate transport via vectoral Co-A coupling)
   ATP [cytosol] + CoA [cytosol] + H+ [periplasm] + Octanoate (n-C8:0) [periplasm] -> AMP [cytosol] + H+ [cytosol] + Octanoyl-CoA (n-C8:0CoA) [cytosol] + Diphosphate [cytosol]
   Genes: k141_14_120 or k141_172_193 or k141_172_91
   Rhea 51824, 51825; MetaNetX MNXR99206

36. Fatty-acid-CoA thioesterase (octanoate)
   H2O + Octanoyl-CoA (n-C8:0CoA) -> CoA + H+ + Octanoate (n-C8:0)  (cytosol)
   Genes: k141_175_41
   Rhea 30143, 30144; MetaNetX MNXR99140

37. Glucosamine-1-phosphate N-acetyltransferase, EC 2.3.1.157, 2.3.1.4
   Acetyl-CoA + D-Glucosamine 1-phosphate -> N-Acetyl-D-glucosamine 1-phosphate + CoA + H+  (cytosol)
   Genes: k141_95_65
   MetaNetX MNXR99841

38. UDP-N-acetylglucosamine diphosphorylase, EC 2.7.7.23
   N-Acetyl-D-glucosamine 1-phosphate + H+ + UTP -> Diphosphate + UDP-N-acetyl-D-glucosamine  (cytosol)
   Genes: k141_95_65
   MetaNetX MNXR105033

39. UDP-N-acetylglucosamine 1-carboxyvinyltransferase, EC 2.5.1.7
   Phosphoenolpyruvate + UDP-N-acetyl-D-glucosamine -> Phosphate + UDP-N-acetyl-3-O-(1-carboxyvinyl)-D-glucosamine  (cytosol)
   Genes: k141_184_172
   Rhea 18681, 18682; KEGG R00660; MetaNetX MNXR105032

40. UDP-N-acetylenolpyruvoylglucosamine reductase, EC 1.3.1.98
   H+ + NADPH + UDP-N-acetyl-3-O-(1-carboxyvinyl)-D-glucosamine -> NADP+ + UDP-N-acetylmuramate  (cytosol)
   Genes: k141_104_32 or k141_89_4
   Rhea 12248, 12249; KEGG R03192; MetaNetX MNXR141027

41. UDP-N-acetylmuramoyl-L-alanine synthetase, EC 6.3.2.8
   L-Alanine + ATP + UDP-N-acetylmuramate -> ADP + H+ + Phosphate + UDP-N-acetylmuramoyl-L-alanine  (cytosol)
   Genes: k141_138_117 or k141_30_40
   Rhea 23372, 23373; KEGG R03193; MetaNetX MNXR141024

42. UDP-N-acetylmuramoyl-L-alanyl-D-glutamate synthetase, EC 6.3.2.9
   ATP + D-Glutamate + UDP-N-acetylmuramoyl-L-alanine -> ADP + H+ + Phosphate + UDP-N-acetylmuramoyl-L-alanyl-D-glutamate  (cytosol)
   Genes: k141_138_114
   Rhea 16429, 16430; KEGG R02783; MetaNetX MNXR105038

43. UDP-N-acetylmuramoyl-L-alanyl-D-glutamyl-meso-2,6-diaminopimelate synthetase, EC 6.3.2.13
   Meso-2,6-Diaminoheptanedioate + ATP + UDP-N-acetylmuramoyl-L-alanyl-D-glutamate -> ADP + H+ + Phosphate + UDP-N-acetylmuramoyl-L-alanyl-D-gamma-glutamyl-meso-2,6-diaminopimelate  (cytosol)
   Genes: k141_138_111
   MetaNetX MNXR105013

44. UTP-glucose-1-phosphate uridylyltransferase (irreversible), EC 2.7.7.64, 2.7.7.9
   D-Glucose 1-phosphate + H+ + UTP -> Diphosphate + UDPglucose  (cytosol)
   Genes: k141_127_58 or k141_49_1 or (k141_101_29 and k141_49_1)
   Rhea 19889, 19890; KEGG R00289; MetaNetX MNXR143121

45. Glutamine-fructose-6-phosphate transaminase, EC 2.6.1.16
   D-Fructose 6-phosphate + L-Glutamine -> D-Glucosamine 6-phosphate + L-Glutamate  (cytosol)
   Genes: k141_95_64
   MetaNetX MNXR100107

46. Phosphoglucosamine mutase, EC 5.4.2.10
   D-Glucosamine 1-phosphate <-> D-Glucosamine 6-phosphate  (cytosol)
   Genes: k141_184_159
   Rhea 23424, 23425; KEGG R02060; MetaNetX MNXR102526

47. Glutamate racemase, EC 5.1.1.3
   D-Glutamate <-> L-Glutamate  (cytosol)
   Genes: k141_121_137
   Rhea 12813, 12814; KEGG R00260; MetaNetX MNXR100288

48. Myo-inositol 1-phosphatase, EC 3.1.3.25
   H2O + 1D-myo-Inositol 1-phosphate -> Myo-Inositol + Phosphate  (cytosol)
   Genes: k141_0_85 or k141_30_54
   Rhea 27670, 27671; KEGG R01185; MetaNetX MNXR101570

49. Undecaprenyl-diphosphatase
   H2O + Undecaprenyl diphosphate -> H+ + Phosphate + Undecaprenyl phosphate  (cytosol)
   Genes: k141_181_42 or k141_184_47 or k141_18_27
   Rhea 17069, 17070; MetaNetX MNXR105042

50. Undecaprenyl-diphosphatase (periplasm)
   H2O + Undecaprenyl diphosphate -> H+ + Phosphate + Undecaprenyl phosphate  (extracellular space)
   Genes: k141_184_47
   Rhea 17069, 17070; MetaNetX MNXR105042

51. GDP-mannose mannosyl hydrolase
   GDP-D-mannose + H2O -> GDP + H+ + D-Mannose  (cytosol)
   Genes: k141_101_19
   Rhea 28102, 28103; MetaNetX MNXR100091

52. GDP-mannose phyrophosphatase, EC 3.6.1.-, 3.6.1.21
   GDP-D-mannose + H2O -> GMP + 2 H+ + D-Mannose 1-phosphate  (cytosol)
   Genes: k141_110_42
   Rhea 27978, 27979; KEGG R00881; MetaNetX MNXR100092

53. Mannose-1-phosphate guanylyltransferase (GDP), EC 2.7.7.22
   GDP + H+ + D-Mannose 1-phosphate -> GDP-D-mannose + Phosphate  (cytosol)
   Genes: k141_101_21 or k141_127_58
   Rhea 12905, 12906; KEGG R00883; MetaNetX MNXR101376

Genes: k141_138_203, k141_145_113, k141_126_164, k141_115_2, k141_138_118, k141_175_113, k141_18_38, k141_110_59, k141_110_60, k141_172_364, k141_175_90, k141_175_41, k141_14_120, k141_172_193, k141_172_91, k141_95_65, k141_127_58, k141_49_1, k141_101_29, k141_101_19, k141_110_42, k141_95_64, k141_121_137, k141_101_21, k141_0_85, k141_30_54, k141_138_113, k141_184_159, k141_138_111, k141_184_172, k141_138_116, k141_138_114, k141_138_117, k141_30_40, k141_104_32, k141_89_4, k141_181_42, k141_184_47, k141_18_27, k141_138_112